Carbon fixation in photosynthetic organisms - Leuconostoc mesenteroides KFRI-MG
KEGG pathway lmk00710
Organism: Leuconostoc mesenteroides KFRI-MG (Prokaryotes > Bacteria > Bacilli > Leuconostoc)
Derived from the reference map by orthology, which does not show that the pathway is active here.
Class: Metabolism > Energy metabolism

Reductive pentose phosphate cycle (Calvin cycle) (module M00165, partly present):
Step 1: CO2 + D-Ribulose 1,5-bisphosphate => 3-Phospho-D-glycerate. Reaction R00024. No gene is listed for this step.
Step 2: 3-Phospho-D-glycerate => 3-Phospho-D-glyceroyl phosphate. ATP + 3-Phospho-D-glycerate <=> ADP + 3-Phospho-D-glyceroyl phosphate (R01512, EC 2.7.2.3). Catalysed by phosphoglycerate kinase: LMES_1675.
Step 3: 3-Phospho-D-glyceroyl phosphate => D-Glyceraldehyde 3-phosphate. D-Glyceraldehyde 3-phosphate + Orthophosphate + NAD+ <=> 3-Phospho-D-glyceroyl phosphate + NADH + H+ (R01061, EC 1.2.1.12). Catalysed by glyceraldehyde 3-phosphate dehydrogenase (phosphorylating): LMES_0247.
Step 4: D-Glyceraldehyde 3-phosphate <=> Glycerone phosphate (R01015, EC 5.3.1.1). Catalysed by triosephosphate isomerase (TIM): LMES_0185.
Step 5: D-Glyceraldehyde 3-phosphate + Glycerone phosphate => D-Fructose 1,6-bisphosphate. Reaction R01068. No gene is listed for this step.
Step 6: D-Fructose 1,6-bisphosphate => D-Fructose 6-phosphate. Reaction R00762. No gene is listed for this step.
Step 7: D-Fructose 6-phosphate + D-Glyceraldehyde 3-phosphate <=> D-Erythrose 4-phosphate + D-Xylulose 5-phosphate (R01067, EC 2.2.1.1). Catalysed by transketolase: LMES_0978.
Step 8: D-Erythrose 4-phosphate + Glycerone phosphate => Sedoheptulose 1,7-bisphosphate. Reaction R01829. No gene is listed for this step.
Step 9: From the product of step 7: D-Erythrose 4-phosphate + D-Fructose 6-phosphate => Sedoheptulose 7-phosphate + D-Glyceraldehyde 3-phosphate. Reaction R08575. No gene is listed for this step.
Step 10: From the product of step 8: Sedoheptulose 1,7-bisphosphate => Sedoheptulose 7-phosphate. Reaction R01845. No gene is listed for this step.
Step 11: Sedoheptulose 7-phosphate + D-Glyceraldehyde 3-phosphate <=> D-Ribose 5-phosphate + D-Xylulose 5-phosphate (R01641, EC 2.2.1.1). Catalysed by transketolase: LMES_0978.
Step 12: D-Ribose 5-phosphate <=> D-Ribulose 5-phosphate (R01056, EC 5.3.1.6). Catalysed by ribose 5-phosphate isomerase A: LMES_0125, LMES_0557, LMES_0717.
Step 13: From the product of step 11: D-Xylulose 5-phosphate => D-Ribulose 5-phosphate. D-Ribulose 5-phosphate <=> D-Xylulose 5-phosphate (R01529, EC 5.1.3.1). Catalysed by ribulose-phosphate 3-epimerase: LMES_1287.
Step 14: D-Ribulose 5-phosphate => D-Ribulose 1,5-bisphosphate. Reaction R01523. No gene is listed for this step.

Further reactions:
- Phosphoenolpyruvate => Oxaloacetate. Orthophosphate + Oxaloacetate <=> H2O + Phosphoenolpyruvate + CO2 (R00345, EC 4.1.1.31). Catalysed by phosphoenolpyruvate carboxylase: LMES_1465.
